KBase model GCF_000017265.1: Fatty Acid Degradation
Organism: Phenylobacterium zucineum HLK1
7 reactions and 40 genes.
The model file names no subsystems; reactions are grouped by the subsystem or pathway that their identifiers have in BiGG, VMH, KEGG or MetaCyc, so a group may be only a fragment of its pathway.

1. (S)-3-Hydroxybutanoyl-CoA:NAD+ oxidoreductase (rxn01451_c0), EC 1.1.1.211, 1.1.1.35
   NAD + (S)-3-Hydroxybutyryl-CoA <=> NADH + H+ + Acetoacetyl-CoA  (cytosol)
   Genes: PHZ_RS17825

2. Acetyl-CoA:acetyl-CoA C-acetyltransferase (rxn00178_c0), EC 2.3.1.9
   2 Acetyl-CoA <=> CoA + Acetoacetyl-CoA  (cytosol)
   Genes: (PHZ_RS13870 and PHZ_RS13075 and PHZ_RS17830 and PHZ_RS13975 and PHZ_RS06025 and PHZ_RS04320 and PHZ_RS04130) or (PHZ_RS13870 and PHZ_RS17975 and PHZ_RS02330 and PHZ_RS13075 and PHZ_RS17830 and PHZ_RS08670 and PHZ_RS06025 and PHZ_RS11020 and PHZ_RS04320 and PHZ_RS04130)

3. acyl-CoA dehydrogenase (octanoyl-CoA) (rxn10011_c0)
   NADH + H+ + (2E)-Octenoyl-CoA => NAD + Octanoyl-CoA  (cytosol)
   Genes: PHZ_RS06475 and PHZ_RS06620 and PHZ_RS10565 and PHZ_RS17235 and PHZ_RS13840 and PHZ_RS16755 and PHZ_RS02120 and PHZ_RS04870

4. acyl-CoA dehydrogenase (tetradecanoyl-CoA) (rxn10014_c0)
   NADH + H+ + (2E)-Tetradecenoyl-CoA => NAD + Myristoyl-CoA  (cytosol)
   Genes: PHZ_RS06475 and PHZ_RS06620 and PHZ_RS10565 and PHZ_RS16755 and PHZ_RS13840 and PHZ_RS17235 and PHZ_RS02120 and PHZ_RS04870

5. (S)-3-Hydroxybutanoyl-CoA 3-epimerase (rxn02345_c0), EC 5.1.2.3
   (S)-3-Hydroxybutyryl-CoA <=> (R)-3-Hydroxybutanoyl-CoA  (cytosol)
   Genes: PHZ_RS17825

6. (S)-3-Hydroxybutanoyl-CoA hydro-lyase (rxn02167_c0), EC 4.2.1.-, 4.2.1.17, 4.2.1.55
   (S)-3-Hydroxybutyryl-CoA <=> H2O + Crotonyl-CoA  (cytosol)
   Genes: PHZ_RS18000 and PHZ_RS14070 and PHZ_RS21265 and PHZ_RS14025 and PHZ_RS13995 and PHZ_RS18970 and PHZ_RS14120 and PHZ_RS09630 and PHZ_RS06090 and PHZ_RS21260 and PHZ_RS18270 and PHZ_RS14095 and PHZ_RS16750 and PHZ_RS17825 and PHZ_RS14100 and PHZ_RS18415 and PHZ_RS14170 and PHZ_RS09450 and PHZ_RS01555

7. Butanoyl-CoA:oxygen 2-oxidoreductase (rxn00872_c0), EC 1.3.3.6, 1.3.8.1, 1.3.99.-
   Crotonyl-CoA + FADH2 => FAD + H+ + Butyryl-CoA  (cytosol)
   Genes: PHZ_RS13360 and PHZ_RS07090

Genes: PHZ_RS17825, PHZ_RS13870, PHZ_RS13075, PHZ_RS17830, PHZ_RS13975, PHZ_RS06025, PHZ_RS04320, PHZ_RS04130, PHZ_RS17975, PHZ_RS02330, PHZ_RS08670, PHZ_RS11020, PHZ_RS06475, PHZ_RS06620, PHZ_RS10565, PHZ_RS17235, PHZ_RS13840, PHZ_RS16755, PHZ_RS02120, PHZ_RS04870, PHZ_RS13360, PHZ_RS07090, PHZ_RS18000, PHZ_RS14070, PHZ_RS21265, PHZ_RS14025, PHZ_RS13995, PHZ_RS18970, PHZ_RS14120, PHZ_RS09630, PHZ_RS06090, PHZ_RS21260, PHZ_RS18270, PHZ_RS14095, PHZ_RS16750, PHZ_RS14100, PHZ_RS18415, PHZ_RS14170, PHZ_RS09450, PHZ_RS01555